photorespiration III in Acutalibacter muris
Subsystem of KB18 (AGStecher/OMM12-Resource), a genome-scale metabolic model of Acutalibacter muris. It holds 7 reactions and 3 genes.

1. Glycolate:NAD+ oxidoreductase (rxn00512_c0), EC 1.1.1.29
   NAD + Glycolate -> H+ + Glyoxalate + NADH  (cytosol)
   Genes: QQR29921_1

2. D-Glycerate:NAD+ 2-oxidoreductase (rxn01011_c0), EC 1.1.1.29
   NAD + Glycerate <-> H+ + NADH + Hydroxypyruvate  (cytosol)
   Genes: QQR29900_1 or QQR29921_1

3. ATP:(R)-glycerate 2-phosphotransferase (rxn08647_c0), EC 2.7.1.165
   ATP + Glycerate -> H+ + ADP + 2-Phospho-D-glycerate  (cytosol)
   Genes: QQR29900_1

4. Glycolate oxidase (rxn08655_c0), EC 1.1.99.14
   Glycolate + Ubiquinone-8 -> Glyoxalate + Ubiquinol-8  (cytosol)

5. Glycolate:(FAD) 2-oxidoreductase (rxn11933_c0), EC 1.1.99.14
   H+ + Glycolate + FAD -> Glyoxalate + FADH2  (cytosol)

6. 5,10-Methylenetetrahydrofolate:glycine hydroxymethyltransferase (rxn00692_c0), EC 2.1.2.1
   H2O + Glycine + 5-10-Methylenetetrahydrofolate <-> L-Serine + Tetrahydrofolate  (cytosol)
   Genes: QQR29300_1

7. 5,10-methylenetetrahydromethanopterin:glycine hydroxymethyltransferase (rxn15964_c0), EC 2.1.2.1
   L-Serine + H4MPT -> H2O + Glycine + 5,10-Methylenetetrahydromethanopterin  (cytosol)
   Genes: QQR29300_1 Closed in the default model.

Genes: QQR29921_1, QQR29300_1, QQR29900_1